Lipoic acid metabolism - Salmonella enterica subsp. enterica serovar Thompson
KEGG pathway sene00785
Organism: Salmonella enterica subsp. enterica serovar Thompson (Prokaryotes > Bacteria > Enterobacteria > Salmonella)
Derived from the reference map by orthology, which does not show that the pathway is active here.
Class: Metabolism > Metabolism of cofactors and vitamins

[Pyruvate oxidation, pyruvate => acetyl-CoA (module M00307, complete in this genome)]
1. Pyruvate + Thiamin diphosphate => 2-(alpha-Hydroxyethyl)thiamine diphosphate. Pyruvate + Thiamin diphosphate <=> 2-(alpha-Hydroxyethyl)thiamine diphosphate + CO2 (R00014, EC 1.2.4.1). Catalysed by pyruvate dehydrogenase E1 component: aceE (IA1_00775).
2. 2-(alpha-Hydroxyethyl)thiamine diphosphate + Enzyme N6-(lipoyl)lysine <=> [Dihydrolipoyllysine-residue acetyltransferase] S-acetyldihydrolipoyllysine + Thiamin diphosphate (R03270, EC 1.2.4.1). Catalysed by pyruvate dehydrogenase E1 component: aceE.
3. [Dihydrolipoyllysine-residue acetyltransferase] S-acetyldihydrolipoyllysine => Acetyl-CoA + Enzyme N6-(dihydrolipoyl)lysine. Acetyl-CoA + Enzyme N6-(dihydrolipoyl)lysine <=> CoA + [Dihydrolipoyllysine-residue acetyltransferase] S-acetyldihydrolipoyllysine (R02569, EC 2.3.1.12). Catalysed by pyruvate dehydrogenase E2 component (dihydrolipoyllysine-residue acetyltransferase): aceF (IA1_00780).
Alternative to steps 1-3: Pyruvate => Acetyl-CoA. Pyruvate + CoA + NAD+ <=> Acetyl-CoA + CO2 + NADH + H+ (R00209, EC 1.2.1.104). Catalysed by pyruvate dehydrogenase E1 component: aceE; dihydrolipoyl dehydrogenase: IA1_00785; pyruvate dehydrogenase E2 component (dihydrolipoyllysine-residue acetyltransferase): aceF. Alternatively: 2 Reduced ferredoxin + Acetyl-CoA + CO2 + 2 H+ <=> 2 Oxidized ferredoxin + Pyruvate + CoA (R01196, EC 1.2.7.1). Catalysed by pyruvate-ferredoxin/flavodoxin oxidoreductase: IA1_08180. Alternatively: Pyruvate + CoA + Oxidized flavodoxin <=> Acetyl-CoA + CO2 + Reduced flavodoxin (R10866, EC 1.2.8.1). Catalysed by pyruvate-ferredoxin/flavodoxin oxidoreductase: IA1_08180.
4. Enzyme N6-(dihydrolipoyl)lysine <=> Enzyme N6-(lipoyl)lysine. Enzyme N6-(dihydrolipoyl)lysine + NAD+ <=> Enzyme N6-(lipoyl)lysine + NADH + H+ (R07618, EC 1.8.1.4). Catalysed by dihydrolipoyl dehydrogenase: IA1_00785.

[Lipoic acid biosynthesis, plants and bacteria, octanoyl-ACP => dihydrolipoyl-E2/H (module M00881, complete in this genome)]
1. Octanoyl-[acp] => [Lipoyl-carrier protein E2]-N6-octanoyl-L-lysine. Octanoyl-[acp] + Lipoyl-carrier protein E2 <=> [Lipoyl-carrier protein E2]-N6-octanoyl-L-lysine + Acyl-carrier protein (R12427, EC 2.3.1.181). Catalysed by lipoyl(octanoyl) transferase: IA1_03325.
2. [Lipoyl-carrier protein E2]-N6-octanoyl-L-lysine => Enzyme N6-(dihydrolipoyl)lysine. [Lipoyl-carrier protein E2]-N6-octanoyl-L-lysine + [Fe-S] cluster scaffold protein carrying a [4Fe-4S]2+ cluster + 2 S-Adenosyl-L-methionine + 2 Reduced [2Fe-2S] ferredoxin + 8 H+ <=> Enzyme N6-(dihydrolipoyl)lysine + [Fe-S] cluster scaffold protein + 2 Hydrogen sulfide + 4 Fe2+ + 2 L-Methionine + 2 5'-Deoxyadenosine + 2 Oxidized [2Fe-2S] ferredoxin (R12423, EC 2.8.1.8). Catalysed by lipoyl synthase: IA1_03315.
3. From the substrate of step 1: Octanoyl-[acp] => [Glycine cleavage system H]-N6-octanoyl-L-lysine. Octanoyl-[acp] + Glycine cleavage system H <=> [Glycine cleavage system H]-N6-octanoyl-L-lysine + Acyl-carrier protein (R12428, EC 2.3.1.181). Catalysed by lipoyl(octanoyl) transferase: IA1_03325.
4. [Glycine cleavage system H]-N6-octanoyl-L-lysine => Dihydrolipoylprotein. [Glycine cleavage system H]-N6-octanoyl-L-lysine + [Fe-S] cluster scaffold protein carrying a [4Fe-4S]2+ cluster + 2 S-Adenosyl-L-methionine + 2 Reduced [2Fe-2S] ferredoxin + 8 H+ <=> Dihydrolipoylprotein + [Fe-S] cluster scaffold protein + 2 Hydrogen sulfide + 4 Fe2+ + 2 L-Methionine + 2 5'-Deoxyadenosine + 2 Oxidized [2Fe-2S] ferredoxin (R12424, EC 2.8.1.8). Catalysed by lipoyl synthase: IA1_03315.

[Glycine cleavage system (module M00621, complete in this genome)]
1. Glycine + Lipoylprotein <=> [Protein]-S8-aminomethyldihydrolipoyllysine + CO2 (R03425, EC 1.4.4.2). Catalysed by glycine cleavage system P protein (glycine dehydrogenase): IA1_14720.
2. [Protein]-S8-aminomethyldihydrolipoyllysine + Tetrahydrofolate <=> Dihydrolipoylprotein + 5,10-Methylenetetrahydrofolate + Ammonia (R04125, EC 2.1.2.10). Catalysed by glycine cleavage system T protein (aminomethyltransferase): gcvT (IA1_14730).
3. Dihydrolipoylprotein <=> Lipoylprotein. Dihydrolipoylprotein + NAD+ <=> Lipoylprotein + NADH + H+ (R03815, EC 1.8.1.4). Catalysed by dihydrolipoyl dehydrogenase: IA1_00785.
4. From the substrate of step 2: Glycine + Tetrahydrofolate => Ammonia + 5,10-Methylenetetrahydrofolate. Glycine + Tetrahydrofolate + NAD+ <=> 5,10-Methylenetetrahydrofolate + Ammonia + CO2 + NADH + H+ (R01221, EC 1.4.1.27). Catalysed by glycine cleavage system P protein (glycine dehydrogenase): IA1_14720; dihydrolipoyl dehydrogenase: IA1_00785; glycine cleavage system T protein (aminomethyltransferase): gcvT; glycine cleavage system H protein: IA1_14725.

[Further reactions]
2-Oxoglutarate + Thiamin diphosphate => 3-Carboxy-1-hydroxypropyl-ThPP. 2-Oxoglutarate + Thiamin diphosphate <=> 3-Carboxy-1-hydroxypropyl-ThPP + CO2 (R00621, EC 1.2.4.2). Catalysed by 2-oxoglutarate dehydrogenase E1 component: IA1_03745.
3-Carboxy-1-hydroxypropyl-ThPP + Enzyme N6-(lipoyl)lysine <=> [Dihydrolipoyllysine-residue succinyltransferase] S-succinyldihydrolipoyllysine + Thiamin diphosphate (R03316, EC 1.2.4.2). Catalysed by 2-oxoglutarate dehydrogenase E1 component: IA1_03745.
[Dihydrolipoyllysine-residue succinyltransferase] S-glutaryldihydrolipoyllysine => Enzyme N6-(dihydrolipoyl)lysine + Glutaryl-CoA. Glutaryl-CoA + Enzyme N6-(dihydrolipoyl)lysine <=> CoA + [Dihydrolipoyllysine-residue succinyltransferase] S-glutaryldihydrolipoyllysine (R02571, EC 2.3.1.61). Catalysed by 2-oxoglutarate dehydrogenase E2 component (dihydrolipoamide succinyltransferase): IA1_03750.
[Dihydrolipoyllysine-residue succinyltransferase] S-succinyldihydrolipoyllysine => Succinyl-CoA + Enzyme N6-(dihydrolipoyl)lysine. Succinyl-CoA + Enzyme N6-(dihydrolipoyl)lysine <=> CoA + [Dihydrolipoyllysine-residue succinyltransferase] S-succinyldihydrolipoyllysine (R02570, EC 2.3.1.61). Catalysed by 2-oxoglutarate dehydrogenase E2 component (dihydrolipoamide succinyltransferase): IA1_03750.
(R)-Lipoate => Lipoyl-AMP. ATP + (R)-Lipoate <=> Diphosphate + Lipoyl-AMP (R07770, EC 6.3.1.20). Catalysed by lipoate---protein ligase: lplA (IA1_22355).
Octanoic acid => [Lipoyl-carrier protein E2]-N6-octanoyl-L-lysine. ATP + Octanoic acid + Lipoyl-carrier protein E2 <=> [Lipoyl-carrier protein E2]-N6-octanoyl-L-lysine + AMP + Diphosphate (R12429, EC 6.3.1.20). Catalysed by lipoate---protein ligase: lplA.
(R)-Lipoate => Lipoylprotein. ATP + (R)-Lipoate + Glycine cleavage system H <=> Lipoylprotein + AMP + Diphosphate (R12433, EC 6.3.1.20). Catalysed by lipoate---protein ligase: lplA.
Dihydrolipoate => Dihydrolipoyl-AMP. ATP + Dihydrolipoate <=> Dihydrolipoyl-AMP + Diphosphate (R12434). Catalysed by lipoate---protein ligase: lplA.
(R)-Lipoate => Enzyme N6-(lipoyl)lysine. ATP + (R)-Lipoate + Lipoyl-carrier protein E2 <=> Enzyme N6-(lipoyl)lysine + AMP + Diphosphate (R12449, EC 6.3.1.20). Catalysed by lipoate---protein ligase: lplA.

[Modules complete in this genome]
Glycine cleavage system (M00621)
Pyruvate oxidation, pyruvate => acetyl-CoA (M00307)
Lipoic acid biosynthesis, plants and bacteria, octanoyl-ACP => dihydrolipoyl-E2/H (M00881)
